# Mismatch repair - Providencia stuartii BE2467
KEGG pathway psta03430
Organism: Providencia stuartii BE2467 (Prokaryotes > Bacteria > Enterobacteria > Providencia)
Derived from the reference map by orthology, which does not show that the pathway is active here.
Only part of this genome's gene assignments is listed here.
Class: Genetic Information Processing > Replication and repair

## Genes
  BGK56_05070: exodeoxyribonuclease I [K01141; EC 3.1.11.1]
  ligA (BGK56_06185): DNA ligase (NAD(+)) LigA [K01972; EC 6.5.1.2]
  BGK56_12045: DNA ligase B [K01972; EC 6.5.1.2]
  BGK56_17895: DNA polymerase III subunit alpha [K02337; EC 2.7.7.7]
  BGK56_13460: DNA polymerase III subunit beta [K02338; EC 2.7.7.7]
  BGK56_15415: DNA polymerase III subunit chi [K02339; EC 2.7.7.7]
  BGK56_18175: DNA polymerase III subunit delta [K02340; EC 2.7.7.7]
  BGK56_04975: DNA polymerase III subunit delta' [K02341; EC 2.7.7.7]
  BGK56_07380: DNA polymerase III subunit epsilon [K02342; EC 2.7.7.7]
  BGK56_09745: DNA polymerase III subunit epsilon [K02342; EC 2.7.7.7]
  BGK56_07850: DNA polymerase III subunit gamma/tau [K02343; EC 2.7.7.7]
  BGK56_10555: DNA polymerase III subunit psi [K02344; EC 2.7.7.7]
  BGK56_03830: DNA polymerase III subunit theta [K02345; EC 2.7.7.7]
  BGK56_04375: DNA polymerase II [K02345; EC 2.7.7.7]
  BGK56_03985: exodeoxyribonuclease VII large subunit [K03601; EC 3.1.11.6]
  BGK56_09945: exodeoxyribonuclease VII small subunit [K03602; EC 3.1.11.6]
  BGK56_14715: DNA helicase II [K03657; EC 5.6.2.4]
  BGK56_04765: DNA methyltransferase [K06223; EC 2.1.1.72]
  BGK56_13055: DNA adenine methylase [K06223; EC 2.1.1.72]
